monolignol glucosides biosynthesis in Solanum tuberosum
Subsystem of Solanum_tuberosum_SEED_model (dengxiao01/model_contorl), a genome-scale metabolic model of Solanum tuberosum. It holds 3 reactions.
The model file names no subsystems; reactions are grouped by the subsystem or pathway that their identifiers have in BiGG, VMH, KEGG or MetaCyc, so a group may be only a fragment of its pathway.

1. RXN-91 (rxn25371_c0), EC 2.4.1.-
   UDP-glucose + Ferulaldehyde <=> UDP + 2-methoxy-4-[(1E)-3-oxoprop-1-en-1-yl]phenyl beta-D-glucopyranoside  (cytosol_0)
   Genes: unknown gene

2. RXN-92 (rxn25441_c0), EC 2.4.1.-
   UDP-glucose + Sinapaldehyde <=> UDP + (E)-sinapaldehyde glucopyranoside  (cytosol_0)
   Genes: unknown gene

3. RXN-95 (rxn25630_c0), EC 2.4.1.-
   UDP-glucose + Dihydroconiferyl alcohol <=> UDP + dihydroconiferyl alcohol glucoside  (cytosol_0)
   Genes: unknown gene